One subsystem of 121 (SBRG/bigg_models), a genome-scale metabolic model of an organism or community that the file does not name: 19 reactions and 5 genes.

1. Deoxyribose transport via diffusion extracellular to periplasm
   2-Deoxy-D-ribose [extracellular] ⇌ 2-Deoxy-D-ribose [periplasm]
   Genes: E2348C_0234 or E2348C_1538 or E2348C_2360

2. 3 Phospho D glycerate transport via diffusion extracellular to periplasm
   3-Phospho-D-glycerate [extracellular] ⇌ 3-Phospho-D-glycerate [periplasm]
   Genes: E2348C_0234 or E2348C_1538 or E2348C_2360

3. Salmochelin SX via diffusion extracellular to periplasm
   Salmochelin-SX [extracellular] ⇌ Salmochelin-SX [periplasm]
   Genes: E2348C_0234 or E2348C_1538 or E2348C_2360

4. Citrate transport via diffusion extracellular to periplasm
   Isocitrate [extracellular] ⇌ Isocitrate [periplasm]
   Genes: E2348C_0234 or E2348C_1538 or E2348C_2360

5. L cystine transport via diffusion extracellular to periplasm
   L-Cystine [extracellular] ⇌ L-Cystine [periplasm]
   Genes: E2348C_0234 or E2348C_1538 or E2348C_2360

6. Oxaloacetate transport via diffusion extracellular to periplasm, EC 5.3.2.2
   Oxaloacetate [extracellular] ⇌ Oxaloacetate [periplasm]
   Genes: E2348C_1538 or E2348C_0234 or E2348C_2360

7. Tetrathionate transport via diffusion extracellular to periplasm
   Tetrathionate [extracellular] ⇌ Tetrathionate [periplasm]
   Genes: E2348C_0234 or E2348C_1538 or E2348C_2360

8. D Tagatose transport via diffusion extracellular to periplasm
   D-Tagatose [extracellular] ⇌ D-Tagatose [periplasm]
   Genes: E2348C_0234 or E2348C_1538 or E2348C_2360

9. Cisaconitat transport via diffusion extracellular to periplasm
   cis-Aconitate [extracellular] ⇌ cis-Aconitate [periplasm]
   Genes: E2348C_0234 or E2348C_1538 or E2348C_2360

10. Aminoimidazole riboside transport via diffusion extracellular to periplasm
   Aminoimidazole-riboside [extracellular] ⇌ Aminoimidazole-riboside [periplasm]
   Genes: E2348C_0234 or E2348C_1538 or E2348C_2360

11. AEP transport via diffusion extracellular to periplasm
   2-Aminoethylphosphonate [extracellular] ⇌ 2-Aminoethylphosphonate [periplasm]
   Genes: E2348C_0234 or E2348C_1538 or E2348C_2360

12. D Glycerate 2 phosphate transport via diffusion extracellular to periplasm
   D-Glycerate-2-phosphate [extracellular] ⇌ D-Glycerate-2-phosphate [periplasm]
   Genes: E2348C_0234 or E2348C_1538 or E2348C_2360

13. Formamide transport via diffusion extracellular to periplasm
   Formamide [extracellular] ⇌ Formamide [periplasm]
   Genes: E2348C_0234 or E2348C_1538 or E2348C_2360

14. Cellobiose transport transport via diffusion extracellular to periplasm
   cellobiose [extracellular] ⇌ Cellobiose [periplasm]
   Genes: E2348C_0234 or E2348C_0922 or E2348C_1538 or E2348C_2360

15. Raffinose transport transport via diffusion extracellular to periplasm
   Raffinose [extracellular] ⇌ Raffinose [periplasm]
   Genes: E2348C_0234 or E2348C_0922 or E2348C_1538 or E2348C_2360

16. 3 hydroxyphenylacetic acid transport via diffusion extracellular to periplasm
   3 Hydroxyphenylacetic acid [extracellular] ⇌ 3 Hydroxyphenylacetic acid [periplasm]
   Genes: E2348C_0234 or E2348C_0922 or E2348C_1538 or E2348C_2360

17. D Galactosamine transport transport via diffusion extracellular to periplasm
   D Galactosamine [extracellular] ⇌ D Galactosamine [periplasm]
   Genes: E2348C_0234 or E2348C_0922 or E2348C_1538 or E2348C_2360

18. Salicin transport transport via diffusion extracellular to periplasm
   Salicin [extracellular] ⇌ Salicin [periplasm]
   Genes: E2348C_0234 or E2348C_0922 or E2348C_1538 or E2348C_2360

19. Sucrose transport via permease
   Sucrose [periplasm] → Sucrose [cytosol]
   Genes: E2348C_2554

Subsystem: Transport Outer Membrane Porin